One subsystem of ecModel (SysBioChalmers/EnzymeConstrained_humanModels), a genome-scale metabolic model of Homo sapiens: 88 reactions and 15 genes (part 1 of 2).

- 43 ATP + 43 H2O + mitoApo-[ACP] => 43 ADP + 3 alanine + arginine + asparagine + 13 aspartate + cysteine + 9 glutamate + 3 glutamine + 3 glycine + histidine + 8 isoleucine + 10 leucine + 7 lysine + 5 methionine + 3 phenylalanine + 43 Pi + 5 proline + 3 serine + threonine + 4 tyrosine + 6 valine in the mitochondria. HMR_5267, no gene assigned.
- antichymotrypsin + 211 ATP + 211 H2O => pmet_HMR_5261 in the lysosome. (arm), encoded by CTSA or LGMN or CTSZ or CTSH or CTSC or CTSD or CTSL or CTSV or CTSK or CTSB or TPP1 or CTSF or CTSO.
- 1.5632e-07 prot_P10619 [extracellular] + pmet_HMR_5261 [lysosome] => 211 ADP [lysosome] + 34 alanine [lysosome] + 16 arginine [lysosome] + 19 asparagine [lysosome] + 25 aspartate [lysosome] + 3 cysteine [lysosome] + 29 glutamate [lysosome] + 17 glutamine [lysosome] + 16 glycine [lysosome] + 9 histidine [lysosome] + 20 isoleucine [lysosome] + 59 leucine [lysosome] + 26 lysine [lysosome] + 14 methionine [lysosome] + 25 phenylalanine [lysosome] + 211 Pi [lysosome] + 16 proline [lysosome] + 30 serine [lysosome] + 29 threonine [lysosome] + 3 tryptophan [lysosome] + 9 tyrosine [lysosome] + 24 valine [lysosome]. (No1), encoded by CTSA.
- pmet_HMR_5261 [lysosome] + 6.0386e-06 prot_Q99538 [extracellular] => 211 ADP [lysosome] + 34 alanine [lysosome] + 16 arginine [lysosome] + 19 asparagine [lysosome] + 25 aspartate [lysosome] + 3 cysteine [lysosome] + 29 glutamate [lysosome] + 17 glutamine [lysosome] + 16 glycine [lysosome] + 9 histidine [lysosome] + 20 isoleucine [lysosome] + 59 leucine [lysosome] + 26 lysine [lysosome] + 14 methionine [lysosome] + 25 phenylalanine [lysosome] + 211 Pi [lysosome] + 16 proline [lysosome] + 30 serine [lysosome] + 29 threonine [lysosome] + 3 tryptophan [lysosome] + 9 tyrosine [lysosome] + 24 valine [lysosome]. (No2), encoded by LGMN.
- pmet_HMR_5261 [lysosome] + 4.5687e-05 prot_Q9UBR2 [extracellular] => 211 ADP [lysosome] + 34 alanine [lysosome] + 16 arginine [lysosome] + 19 asparagine [lysosome] + 25 aspartate [lysosome] + 3 cysteine [lysosome] + 29 glutamate [lysosome] + 17 glutamine [lysosome] + 16 glycine [lysosome] + 9 histidine [lysosome] + 20 isoleucine [lysosome] + 59 leucine [lysosome] + 26 lysine [lysosome] + 14 methionine [lysosome] + 25 phenylalanine [lysosome] + 211 Pi [lysosome] + 16 proline [lysosome] + 30 serine [lysosome] + 29 threonine [lysosome] + 3 tryptophan [lysosome] + 9 tyrosine [lysosome] + 24 valine [lysosome]. (No3), encoded by CTSZ.
- pmet_HMR_5261 [lysosome] + 0.00010979 prot_P09668 [extracellular] => 211 ADP [lysosome] + 34 alanine [lysosome] + 16 arginine [lysosome] + 19 asparagine [lysosome] + 25 aspartate [lysosome] + 3 cysteine [lysosome] + 29 glutamate [lysosome] + 17 glutamine [lysosome] + 16 glycine [lysosome] + 9 histidine [lysosome] + 20 isoleucine [lysosome] + 59 leucine [lysosome] + 26 lysine [lysosome] + 14 methionine [lysosome] + 25 phenylalanine [lysosome] + 211 Pi [lysosome] + 16 proline [lysosome] + 30 serine [lysosome] + 29 threonine [lysosome] + 3 tryptophan [lysosome] + 9 tyrosine [lysosome] + 24 valine [lysosome]. (No4), encoded by CTSH.
- pmet_HMR_5261 [lysosome] + 9.4805e-07 prot_P53634 [extracellular] => 211 ADP [lysosome] + 34 alanine [lysosome] + 16 arginine [lysosome] + 19 asparagine [lysosome] + 25 aspartate [lysosome] + 3 cysteine [lysosome] + 29 glutamate [lysosome] + 17 glutamine [lysosome] + 16 glycine [lysosome] + 9 histidine [lysosome] + 20 isoleucine [lysosome] + 59 leucine [lysosome] + 26 lysine [lysosome] + 14 methionine [lysosome] + 25 phenylalanine [lysosome] + 211 Pi [lysosome] + 16 proline [lysosome] + 30 serine [lysosome] + 29 threonine [lysosome] + 3 tryptophan [lysosome] + 9 tyrosine [lysosome] + 24 valine [lysosome]. (No5), encoded by CTSC.
- pmet_HMR_5261 [lysosome] + 8.8464e-06 prot_P07339 [extracellular] => 211 ADP [lysosome] + 34 alanine [lysosome] + 16 arginine [lysosome] + 19 asparagine [lysosome] + 25 aspartate [lysosome] + 3 cysteine [lysosome] + 29 glutamate [lysosome] + 17 glutamine [lysosome] + 16 glycine [lysosome] + 9 histidine [lysosome] + 20 isoleucine [lysosome] + 59 leucine [lysosome] + 26 lysine [lysosome] + 14 methionine [lysosome] + 25 phenylalanine [lysosome] + 211 Pi [lysosome] + 16 proline [lysosome] + 30 serine [lysosome] + 29 threonine [lysosome] + 3 tryptophan [lysosome] + 9 tyrosine [lysosome] + 24 valine [lysosome]. (No6), encoded by CTSD.
- pmet_HMR_5261 [lysosome] + 5.5556e-06 prot_P07711 [extracellular] => 211 ADP [lysosome] + 34 alanine [lysosome] + 16 arginine [lysosome] + 19 asparagine [lysosome] + 25 aspartate [lysosome] + 3 cysteine [lysosome] + 29 glutamate [lysosome] + 17 glutamine [lysosome] + 16 glycine [lysosome] + 9 histidine [lysosome] + 20 isoleucine [lysosome] + 59 leucine [lysosome] + 26 lysine [lysosome] + 14 methionine [lysosome] + 25 phenylalanine [lysosome] + 211 Pi [lysosome] + 16 proline [lysosome] + 30 serine [lysosome] + 29 threonine [lysosome] + 3 tryptophan [lysosome] + 9 tyrosine [lysosome] + 24 valine [lysosome]. (No7), encoded by CTSL.
- pmet_HMR_5261 [lysosome] + 1.7806e-06 prot_O60911 [extracellular] => 211 ADP [lysosome] + 34 alanine [lysosome] + 16 arginine [lysosome] + 19 asparagine [lysosome] + 25 aspartate [lysosome] + 3 cysteine [lysosome] + 29 glutamate [lysosome] + 17 glutamine [lysosome] + 16 glycine [lysosome] + 9 histidine [lysosome] + 20 isoleucine [lysosome] + 59 leucine [lysosome] + 26 lysine [lysosome] + 14 methionine [lysosome] + 25 phenylalanine [lysosome] + 211 Pi [lysosome] + 16 proline [lysosome] + 30 serine [lysosome] + 29 threonine [lysosome] + 3 tryptophan [lysosome] + 9 tyrosine [lysosome] + 24 valine [lysosome]. (No8), encoded by CTSV.
- pmet_HMR_5261 [lysosome] + 3.0525e-06 prot_P43235 [extracellular] => 211 ADP [lysosome] + 34 alanine [lysosome] + 16 arginine [lysosome] + 19 asparagine [lysosome] + 25 aspartate [lysosome] + 3 cysteine [lysosome] + 29 glutamate [lysosome] + 17 glutamine [lysosome] + 16 glycine [lysosome] + 9 histidine [lysosome] + 20 isoleucine [lysosome] + 59 leucine [lysosome] + 26 lysine [lysosome] + 14 methionine [lysosome] + 25 phenylalanine [lysosome] + 211 Pi [lysosome] + 16 proline [lysosome] + 30 serine [lysosome] + 29 threonine [lysosome] + 3 tryptophan [lysosome] + 9 tyrosine [lysosome] + 24 valine [lysosome]. (No9), encoded by CTSK.
- pmet_HMR_5261 [lysosome] + 7.6313e-07 prot_P07858 [extracellular] => 211 ADP [lysosome] + 34 alanine [lysosome] + 16 arginine [lysosome] + 19 asparagine [lysosome] + 25 aspartate [lysosome] + 3 cysteine [lysosome] + 29 glutamate [lysosome] + 17 glutamine [lysosome] + 16 glycine [lysosome] + 9 histidine [lysosome] + 20 isoleucine [lysosome] + 59 leucine [lysosome] + 26 lysine [lysosome] + 14 methionine [lysosome] + 25 phenylalanine [lysosome] + 211 Pi [lysosome] + 16 proline [lysosome] + 30 serine [lysosome] + 29 threonine [lysosome] + 3 tryptophan [lysosome] + 9 tyrosine [lysosome] + 24 valine [lysosome]. (No10), encoded by CTSB.
- pmet_HMR_5261 [lysosome] + 6.6677e-06 prot_O14773 [extracellular] => 211 ADP [lysosome] + 34 alanine [lysosome] + 16 arginine [lysosome] + 19 asparagine [lysosome] + 25 aspartate [lysosome] + 3 cysteine [lysosome] + 29 glutamate [lysosome] + 17 glutamine [lysosome] + 16 glycine [lysosome] + 9 histidine [lysosome] + 20 isoleucine [lysosome] + 59 leucine [lysosome] + 26 lysine [lysosome] + 14 methionine [lysosome] + 25 phenylalanine [lysosome] + 211 Pi [lysosome] + 16 proline [lysosome] + 30 serine [lysosome] + 29 threonine [lysosome] + 3 tryptophan [lysosome] + 9 tyrosine [lysosome] + 24 valine [lysosome]. (No11), encoded by TPP1.
- pmet_HMR_5261 [lysosome] + 9.5785e-05 prot_Q9UBX1 [extracellular] => 211 ADP [lysosome] + 34 alanine [lysosome] + 16 arginine [lysosome] + 19 asparagine [lysosome] + 25 aspartate [lysosome] + 3 cysteine [lysosome] + 29 glutamate [lysosome] + 17 glutamine [lysosome] + 16 glycine [lysosome] + 9 histidine [lysosome] + 20 isoleucine [lysosome] + 59 leucine [lysosome] + 26 lysine [lysosome] + 14 methionine [lysosome] + 25 phenylalanine [lysosome] + 211 Pi [lysosome] + 16 proline [lysosome] + 30 serine [lysosome] + 29 threonine [lysosome] + 3 tryptophan [lysosome] + 9 tyrosine [lysosome] + 24 valine [lysosome]. (No12), encoded by CTSF.
- pmet_HMR_5261 [lysosome] + 7.6313e-07 prot_P43234 [extracellular] => 211 ADP [lysosome] + 34 alanine [lysosome] + 16 arginine [lysosome] + 19 asparagine [lysosome] + 25 aspartate [lysosome] + 3 cysteine [lysosome] + 29 glutamate [lysosome] + 17 glutamine [lysosome] + 16 glycine [lysosome] + 9 histidine [lysosome] + 20 isoleucine [lysosome] + 59 leucine [lysosome] + 26 lysine [lysosome] + 14 methionine [lysosome] + 25 phenylalanine [lysosome] + 211 Pi [lysosome] + 16 proline [lysosome] + 30 serine [lysosome] + 29 threonine [lysosome] + 3 tryptophan [lysosome] + 9 tyrosine [lysosome] + 24 valine [lysosome]. (No13), encoded by CTSO.
- 203 ATP + 203 H2O + haptoglobin => pmet_HMR_5274 in the lysosome. (arm), encoded by CTSA or LGMN or CTSZ or CTSH or CTSC or CTSD or CTSL or CTSV or CTSK or CTSB or TPP1 or CTSF or CTSO.
- 1.5632e-07 prot_P10619 [extracellular] + pmet_HMR_5274 [lysosome] => 203 ADP [lysosome] + 30 alanine [lysosome] + 9 arginine [lysosome] + 21 asparagine [lysosome] + 25 aspartate [lysosome] + 12 cysteine [lysosome] + 25 glutamate [lysosome] + 17 glutamine [lysosome] + 31 glycine [lysosome] + 13 histidine [lysosome] + 18 isoleucine [lysosome] + 31 leucine [lysosome] + 35 lysine [lysosome] + 5 methionine [lysosome] + 8 phenylalanine [lysosome] + 203 Pi [lysosome] + 21 proline [lysosome] + 18 serine [lysosome] + 22 threonine [lysosome] + 8 tryptophan [lysosome] + 21 tyrosine [lysosome] + 36 valine [lysosome]. (No1), encoded by CTSA.
- 6.0386e-06 prot_Q99538 [extracellular] + pmet_HMR_5274 [lysosome] => 203 ADP [lysosome] + 30 alanine [lysosome] + 9 arginine [lysosome] + 21 asparagine [lysosome] + 25 aspartate [lysosome] + 12 cysteine [lysosome] + 25 glutamate [lysosome] + 17 glutamine [lysosome] + 31 glycine [lysosome] + 13 histidine [lysosome] + 18 isoleucine [lysosome] + 31 leucine [lysosome] + 35 lysine [lysosome] + 5 methionine [lysosome] + 8 phenylalanine [lysosome] + 203 Pi [lysosome] + 21 proline [lysosome] + 18 serine [lysosome] + 22 threonine [lysosome] + 8 tryptophan [lysosome] + 21 tyrosine [lysosome] + 36 valine [lysosome]. (No2), encoded by LGMN.
- 4.5687e-05 prot_Q9UBR2 [extracellular] + pmet_HMR_5274 [lysosome] => 203 ADP [lysosome] + 30 alanine [lysosome] + 9 arginine [lysosome] + 21 asparagine [lysosome] + 25 aspartate [lysosome] + 12 cysteine [lysosome] + 25 glutamate [lysosome] + 17 glutamine [lysosome] + 31 glycine [lysosome] + 13 histidine [lysosome] + 18 isoleucine [lysosome] + 31 leucine [lysosome] + 35 lysine [lysosome] + 5 methionine [lysosome] + 8 phenylalanine [lysosome] + 203 Pi [lysosome] + 21 proline [lysosome] + 18 serine [lysosome] + 22 threonine [lysosome] + 8 tryptophan [lysosome] + 21 tyrosine [lysosome] + 36 valine [lysosome]. (No3), encoded by CTSZ.
- 0.00010979 prot_P09668 [extracellular] + pmet_HMR_5274 [lysosome] => 203 ADP [lysosome] + 30 alanine [lysosome] + 9 arginine [lysosome] + 21 asparagine [lysosome] + 25 aspartate [lysosome] + 12 cysteine [lysosome] + 25 glutamate [lysosome] + 17 glutamine [lysosome] + 31 glycine [lysosome] + 13 histidine [lysosome] + 18 isoleucine [lysosome] + 31 leucine [lysosome] + 35 lysine [lysosome] + 5 methionine [lysosome] + 8 phenylalanine [lysosome] + 203 Pi [lysosome] + 21 proline [lysosome] + 18 serine [lysosome] + 22 threonine [lysosome] + 8 tryptophan [lysosome] + 21 tyrosine [lysosome] + 36 valine [lysosome]. (No4), encoded by CTSH.
- 9.4805e-07 prot_P53634 [extracellular] + pmet_HMR_5274 [lysosome] => 203 ADP [lysosome] + 30 alanine [lysosome] + 9 arginine [lysosome] + 21 asparagine [lysosome] + 25 aspartate [lysosome] + 12 cysteine [lysosome] + 25 glutamate [lysosome] + 17 glutamine [lysosome] + 31 glycine [lysosome] + 13 histidine [lysosome] + 18 isoleucine [lysosome] + 31 leucine [lysosome] + 35 lysine [lysosome] + 5 methionine [lysosome] + 8 phenylalanine [lysosome] + 203 Pi [lysosome] + 21 proline [lysosome] + 18 serine [lysosome] + 22 threonine [lysosome] + 8 tryptophan [lysosome] + 21 tyrosine [lysosome] + 36 valine [lysosome]. (No5), encoded by CTSC.
- 8.8464e-06 prot_P07339 [extracellular] + pmet_HMR_5274 [lysosome] => 203 ADP [lysosome] + 30 alanine [lysosome] + 9 arginine [lysosome] + 21 asparagine [lysosome] + 25 aspartate [lysosome] + 12 cysteine [lysosome] + 25 glutamate [lysosome] + 17 glutamine [lysosome] + 31 glycine [lysosome] + 13 histidine [lysosome] + 18 isoleucine [lysosome] + 31 leucine [lysosome] + 35 lysine [lysosome] + 5 methionine [lysosome] + 8 phenylalanine [lysosome] + 203 Pi [lysosome] + 21 proline [lysosome] + 18 serine [lysosome] + 22 threonine [lysosome] + 8 tryptophan [lysosome] + 21 tyrosine [lysosome] + 36 valine [lysosome]. (No6), encoded by CTSD.
- 5.5556e-06 prot_P07711 [extracellular] + pmet_HMR_5274 [lysosome] => 203 ADP [lysosome] + 30 alanine [lysosome] + 9 arginine [lysosome] + 21 asparagine [lysosome] + 25 aspartate [lysosome] + 12 cysteine [lysosome] + 25 glutamate [lysosome] + 17 glutamine [lysosome] + 31 glycine [lysosome] + 13 histidine [lysosome] + 18 isoleucine [lysosome] + 31 leucine [lysosome] + 35 lysine [lysosome] + 5 methionine [lysosome] + 8 phenylalanine [lysosome] + 203 Pi [lysosome] + 21 proline [lysosome] + 18 serine [lysosome] + 22 threonine [lysosome] + 8 tryptophan [lysosome] + 21 tyrosine [lysosome] + 36 valine [lysosome]. (No7), encoded by CTSL.
- 1.7806e-06 prot_O60911 [extracellular] + pmet_HMR_5274 [lysosome] => 203 ADP [lysosome] + 30 alanine [lysosome] + 9 arginine [lysosome] + 21 asparagine [lysosome] + 25 aspartate [lysosome] + 12 cysteine [lysosome] + 25 glutamate [lysosome] + 17 glutamine [lysosome] + 31 glycine [lysosome] + 13 histidine [lysosome] + 18 isoleucine [lysosome] + 31 leucine [lysosome] + 35 lysine [lysosome] + 5 methionine [lysosome] + 8 phenylalanine [lysosome] + 203 Pi [lysosome] + 21 proline [lysosome] + 18 serine [lysosome] + 22 threonine [lysosome] + 8 tryptophan [lysosome] + 21 tyrosine [lysosome] + 36 valine [lysosome]. (No8), encoded by CTSV.
- 3.0525e-06 prot_P43235 [extracellular] + pmet_HMR_5274 [lysosome] => 203 ADP [lysosome] + 30 alanine [lysosome] + 9 arginine [lysosome] + 21 asparagine [lysosome] + 25 aspartate [lysosome] + 12 cysteine [lysosome] + 25 glutamate [lysosome] + 17 glutamine [lysosome] + 31 glycine [lysosome] + 13 histidine [lysosome] + 18 isoleucine [lysosome] + 31 leucine [lysosome] + 35 lysine [lysosome] + 5 methionine [lysosome] + 8 phenylalanine [lysosome] + 203 Pi [lysosome] + 21 proline [lysosome] + 18 serine [lysosome] + 22 threonine [lysosome] + 8 tryptophan [lysosome] + 21 tyrosine [lysosome] + 36 valine [lysosome]. (No9), encoded by CTSK.
- 7.6313e-07 prot_P07858 [extracellular] + pmet_HMR_5274 [lysosome] => 203 ADP [lysosome] + 30 alanine [lysosome] + 9 arginine [lysosome] + 21 asparagine [lysosome] + 25 aspartate [lysosome] + 12 cysteine [lysosome] + 25 glutamate [lysosome] + 17 glutamine [lysosome] + 31 glycine [lysosome] + 13 histidine [lysosome] + 18 isoleucine [lysosome] + 31 leucine [lysosome] + 35 lysine [lysosome] + 5 methionine [lysosome] + 8 phenylalanine [lysosome] + 203 Pi [lysosome] + 21 proline [lysosome] + 18 serine [lysosome] + 22 threonine [lysosome] + 8 tryptophan [lysosome] + 21 tyrosine [lysosome] + 36 valine [lysosome]. (No10), encoded by CTSB.
- 6.6677e-06 prot_O14773 [extracellular] + pmet_HMR_5274 [lysosome] => 203 ADP [lysosome] + 30 alanine [lysosome] + 9 arginine [lysosome] + 21 asparagine [lysosome] + 25 aspartate [lysosome] + 12 cysteine [lysosome] + 25 glutamate [lysosome] + 17 glutamine [lysosome] + 31 glycine [lysosome] + 13 histidine [lysosome] + 18 isoleucine [lysosome] + 31 leucine [lysosome] + 35 lysine [lysosome] + 5 methionine [lysosome] + 8 phenylalanine [lysosome] + 203 Pi [lysosome] + 21 proline [lysosome] + 18 serine [lysosome] + 22 threonine [lysosome] + 8 tryptophan [lysosome] + 21 tyrosine [lysosome] + 36 valine [lysosome]. (No11), encoded by TPP1.
- 9.5785e-05 prot_Q9UBX1 [extracellular] + pmet_HMR_5274 [lysosome] => 203 ADP [lysosome] + 30 alanine [lysosome] + 9 arginine [lysosome] + 21 asparagine [lysosome] + 25 aspartate [lysosome] + 12 cysteine [lysosome] + 25 glutamate [lysosome] + 17 glutamine [lysosome] + 31 glycine [lysosome] + 13 histidine [lysosome] + 18 isoleucine [lysosome] + 31 leucine [lysosome] + 35 lysine [lysosome] + 5 methionine [lysosome] + 8 phenylalanine [lysosome] + 203 Pi [lysosome] + 21 proline [lysosome] + 18 serine [lysosome] + 22 threonine [lysosome] + 8 tryptophan [lysosome] + 21 tyrosine [lysosome] + 36 valine [lysosome]. (No12), encoded by CTSF.
- 7.6313e-07 prot_P43234 [extracellular] + pmet_HMR_5274 [lysosome] => 203 ADP [lysosome] + 30 alanine [lysosome] + 9 arginine [lysosome] + 21 asparagine [lysosome] + 25 aspartate [lysosome] + 12 cysteine [lysosome] + 25 glutamate [lysosome] + 17 glutamine [lysosome] + 31 glycine [lysosome] + 13 histidine [lysosome] + 18 isoleucine [lysosome] + 31 leucine [lysosome] + 35 lysine [lysosome] + 5 methionine [lysosome] + 8 phenylalanine [lysosome] + 203 Pi [lysosome] + 21 proline [lysosome] + 18 serine [lysosome] + 22 threonine [lysosome] + 8 tryptophan [lysosome] + 21 tyrosine [lysosome] + 36 valine [lysosome]. (No13), encoded by CTSO.
- apoE + 158 ATP + 158 H2O => pmet_HMR_5282 in the lysosome. (arm), encoded by CTSA or LGMN or CTSZ or CTSH or CTSC or CTSD or CTSL or CTSV or CTSK or CTSB or TPP1 or CTSF or CTSO.
- 1.5632e-07 prot_P10619 [extracellular] + pmet_HMR_5282 [lysosome] => 158 ADP [lysosome] + 39 alanine [lysosome] + 34 arginine [lysosome] + asparagine [lysosome] + 11 aspartate [lysosome] + 2 cysteine [lysosome] + 40 glutamate [lysosome] + 32 glutamine [lysosome] + 18 glycine [lysosome] + 2 histidine [lysosome] + 2 isoleucine [lysosome] + 41 leucine [lysosome] + 13 lysine [lysosome] + 8 methionine [lysosome] + 4 phenylalanine [lysosome] + 158 Pi [lysosome] + 8 proline [lysosome] + 14 serine [lysosome] + 12 threonine [lysosome] + 8 tryptophan [lysosome] + 4 tyrosine [lysosome] + 24 valine [lysosome]. (No1), encoded by CTSA.
- 6.0386e-06 prot_Q99538 [extracellular] + pmet_HMR_5282 [lysosome] => 158 ADP [lysosome] + 39 alanine [lysosome] + 34 arginine [lysosome] + asparagine [lysosome] + 11 aspartate [lysosome] + 2 cysteine [lysosome] + 40 glutamate [lysosome] + 32 glutamine [lysosome] + 18 glycine [lysosome] + 2 histidine [lysosome] + 2 isoleucine [lysosome] + 41 leucine [lysosome] + 13 lysine [lysosome] + 8 methionine [lysosome] + 4 phenylalanine [lysosome] + 158 Pi [lysosome] + 8 proline [lysosome] + 14 serine [lysosome] + 12 threonine [lysosome] + 8 tryptophan [lysosome] + 4 tyrosine [lysosome] + 24 valine [lysosome]. (No2), encoded by LGMN.
- 4.5687e-05 prot_Q9UBR2 [extracellular] + pmet_HMR_5282 [lysosome] => 158 ADP [lysosome] + 39 alanine [lysosome] + 34 arginine [lysosome] + asparagine [lysosome] + 11 aspartate [lysosome] + 2 cysteine [lysosome] + 40 glutamate [lysosome] + 32 glutamine [lysosome] + 18 glycine [lysosome] + 2 histidine [lysosome] + 2 isoleucine [lysosome] + 41 leucine [lysosome] + 13 lysine [lysosome] + 8 methionine [lysosome] + 4 phenylalanine [lysosome] + 158 Pi [lysosome] + 8 proline [lysosome] + 14 serine [lysosome] + 12 threonine [lysosome] + 8 tryptophan [lysosome] + 4 tyrosine [lysosome] + 24 valine [lysosome]. (No3), encoded by CTSZ.
- 0.00010979 prot_P09668 [extracellular] + pmet_HMR_5282 [lysosome] => 158 ADP [lysosome] + 39 alanine [lysosome] + 34 arginine [lysosome] + asparagine [lysosome] + 11 aspartate [lysosome] + 2 cysteine [lysosome] + 40 glutamate [lysosome] + 32 glutamine [lysosome] + 18 glycine [lysosome] + 2 histidine [lysosome] + 2 isoleucine [lysosome] + 41 leucine [lysosome] + 13 lysine [lysosome] + 8 methionine [lysosome] + 4 phenylalanine [lysosome] + 158 Pi [lysosome] + 8 proline [lysosome] + 14 serine [lysosome] + 12 threonine [lysosome] + 8 tryptophan [lysosome] + 4 tyrosine [lysosome] + 24 valine [lysosome]. (No4), encoded by CTSH.
- 9.4805e-07 prot_P53634 [extracellular] + pmet_HMR_5282 [lysosome] => 158 ADP [lysosome] + 39 alanine [lysosome] + 34 arginine [lysosome] + asparagine [lysosome] + 11 aspartate [lysosome] + 2 cysteine [lysosome] + 40 glutamate [lysosome] + 32 glutamine [lysosome] + 18 glycine [lysosome] + 2 histidine [lysosome] + 2 isoleucine [lysosome] + 41 leucine [lysosome] + 13 lysine [lysosome] + 8 methionine [lysosome] + 4 phenylalanine [lysosome] + 158 Pi [lysosome] + 8 proline [lysosome] + 14 serine [lysosome] + 12 threonine [lysosome] + 8 tryptophan [lysosome] + 4 tyrosine [lysosome] + 24 valine [lysosome]. (No5), encoded by CTSC.
- 8.8464e-06 prot_P07339 [extracellular] + pmet_HMR_5282 [lysosome] => 158 ADP [lysosome] + 39 alanine [lysosome] + 34 arginine [lysosome] + asparagine [lysosome] + 11 aspartate [lysosome] + 2 cysteine [lysosome] + 40 glutamate [lysosome] + 32 glutamine [lysosome] + 18 glycine [lysosome] + 2 histidine [lysosome] + 2 isoleucine [lysosome] + 41 leucine [lysosome] + 13 lysine [lysosome] + 8 methionine [lysosome] + 4 phenylalanine [lysosome] + 158 Pi [lysosome] + 8 proline [lysosome] + 14 serine [lysosome] + 12 threonine [lysosome] + 8 tryptophan [lysosome] + 4 tyrosine [lysosome] + 24 valine [lysosome]. (No6), encoded by CTSD.
- 5.5556e-06 prot_P07711 [extracellular] + pmet_HMR_5282 [lysosome] => 158 ADP [lysosome] + 39 alanine [lysosome] + 34 arginine [lysosome] + asparagine [lysosome] + 11 aspartate [lysosome] + 2 cysteine [lysosome] + 40 glutamate [lysosome] + 32 glutamine [lysosome] + 18 glycine [lysosome] + 2 histidine [lysosome] + 2 isoleucine [lysosome] + 41 leucine [lysosome] + 13 lysine [lysosome] + 8 methionine [lysosome] + 4 phenylalanine [lysosome] + 158 Pi [lysosome] + 8 proline [lysosome] + 14 serine [lysosome] + 12 threonine [lysosome] + 8 tryptophan [lysosome] + 4 tyrosine [lysosome] + 24 valine [lysosome]. (No7), encoded by CTSL.
- 1.7806e-06 prot_O60911 [extracellular] + pmet_HMR_5282 [lysosome] => 158 ADP [lysosome] + 39 alanine [lysosome] + 34 arginine [lysosome] + asparagine [lysosome] + 11 aspartate [lysosome] + 2 cysteine [lysosome] + 40 glutamate [lysosome] + 32 glutamine [lysosome] + 18 glycine [lysosome] + 2 histidine [lysosome] + 2 isoleucine [lysosome] + 41 leucine [lysosome] + 13 lysine [lysosome] + 8 methionine [lysosome] + 4 phenylalanine [lysosome] + 158 Pi [lysosome] + 8 proline [lysosome] + 14 serine [lysosome] + 12 threonine [lysosome] + 8 tryptophan [lysosome] + 4 tyrosine [lysosome] + 24 valine [lysosome]. (No8), encoded by CTSV.
- 3.0525e-06 prot_P43235 [extracellular] + pmet_HMR_5282 [lysosome] => 158 ADP [lysosome] + 39 alanine [lysosome] + 34 arginine [lysosome] + asparagine [lysosome] + 11 aspartate [lysosome] + 2 cysteine [lysosome] + 40 glutamate [lysosome] + 32 glutamine [lysosome] + 18 glycine [lysosome] + 2 histidine [lysosome] + 2 isoleucine [lysosome] + 41 leucine [lysosome] + 13 lysine [lysosome] + 8 methionine [lysosome] + 4 phenylalanine [lysosome] + 158 Pi [lysosome] + 8 proline [lysosome] + 14 serine [lysosome] + 12 threonine [lysosome] + 8 tryptophan [lysosome] + 4 tyrosine [lysosome] + 24 valine [lysosome]. (No9), encoded by CTSK.
- 7.6313e-07 prot_P07858 [extracellular] + pmet_HMR_5282 [lysosome] => 158 ADP [lysosome] + 39 alanine [lysosome] + 34 arginine [lysosome] + asparagine [lysosome] + 11 aspartate [lysosome] + 2 cysteine [lysosome] + 40 glutamate [lysosome] + 32 glutamine [lysosome] + 18 glycine [lysosome] + 2 histidine [lysosome] + 2 isoleucine [lysosome] + 41 leucine [lysosome] + 13 lysine [lysosome] + 8 methionine [lysosome] + 4 phenylalanine [lysosome] + 158 Pi [lysosome] + 8 proline [lysosome] + 14 serine [lysosome] + 12 threonine [lysosome] + 8 tryptophan [lysosome] + 4 tyrosine [lysosome] + 24 valine [lysosome]. (No10), encoded by CTSB.
- 6.6677e-06 prot_O14773 [extracellular] + pmet_HMR_5282 [lysosome] => 158 ADP [lysosome] + 39 alanine [lysosome] + 34 arginine [lysosome] + asparagine [lysosome] + 11 aspartate [lysosome] + 2 cysteine [lysosome] + 40 glutamate [lysosome] + 32 glutamine [lysosome] + 18 glycine [lysosome] + 2 histidine [lysosome] + 2 isoleucine [lysosome] + 41 leucine [lysosome] + 13 lysine [lysosome] + 8 methionine [lysosome] + 4 phenylalanine [lysosome] + 158 Pi [lysosome] + 8 proline [lysosome] + 14 serine [lysosome] + 12 threonine [lysosome] + 8 tryptophan [lysosome] + 4 tyrosine [lysosome] + 24 valine [lysosome]. (No11), encoded by TPP1.
- 9.5785e-05 prot_Q9UBX1 [extracellular] + pmet_HMR_5282 [lysosome] => 158 ADP [lysosome] + 39 alanine [lysosome] + 34 arginine [lysosome] + asparagine [lysosome] + 11 aspartate [lysosome] + 2 cysteine [lysosome] + 40 glutamate [lysosome] + 32 glutamine [lysosome] + 18 glycine [lysosome] + 2 histidine [lysosome] + 2 isoleucine [lysosome] + 41 leucine [lysosome] + 13 lysine [lysosome] + 8 methionine [lysosome] + 4 phenylalanine [lysosome] + 158 Pi [lysosome] + 8 proline [lysosome] + 14 serine [lysosome] + 12 threonine [lysosome] + 8 tryptophan [lysosome] + 4 tyrosine [lysosome] + 24 valine [lysosome]. (No12), encoded by CTSF.
- 7.6313e-07 prot_P43234 [extracellular] + pmet_HMR_5282 [lysosome] => 158 ADP [lysosome] + 39 alanine [lysosome] + 34 arginine [lysosome] + asparagine [lysosome] + 11 aspartate [lysosome] + 2 cysteine [lysosome] + 40 glutamate [lysosome] + 32 glutamine [lysosome] + 18 glycine [lysosome] + 2 histidine [lysosome] + 2 isoleucine [lysosome] + 41 leucine [lysosome] + 13 lysine [lysosome] + 8 methionine [lysosome] + 4 phenylalanine [lysosome] + 158 Pi [lysosome] + 8 proline [lysosome] + 14 serine [lysosome] + 12 threonine [lysosome] + 8 tryptophan [lysosome] + 4 tyrosine [lysosome] + 24 valine [lysosome]. (No13), encoded by CTSO.
- apoA1 + 133 ATP + 133 H2O => pmet_HMR_5284 in the lysosome. (arm), encoded by CTSA or LGMN or CTSZ or CTSH or CTSC or CTSD or CTSL or CTSV or CTSK or CTSB or TPP1 or CTSF or CTSO.

Subsystem: Protein degradation